One subsystem of SRR9220375.asm1 (Gibbons-Lab/2021_microbiome_course_data), a genome-scale metabolic model of an organism or community that the file does not name: 3 reactions and 3 genes.
The model file names no subsystems; reactions are grouped by the subsystem or pathway that their identifiers have in BiGG, VMH, KEGG or MetaCyc, so a group may be only a fragment of its pathway.

1. L-aspartate oxidase, EC 1.4.1.21
   L-Aspartate + NAD+ → 2 H+ + Iminoaspartate + NADH  (cytosol)
   Genes: k141_550_304 or k141_599_2
   Rhea 42440, 42441; KEGG R07410; MetaNetX MNXR96089

2. L-aspartate oxidase, EC 1.4.1.21
   L-Aspartate + NADP+ → 2 H+ + Iminoaspartate + NADPH  (cytosol)
   Genes: k141_550_304 or k141_599_2
   Rhea 42444, 42445; KEGG R07407; MetaNetX MNXR96090

3. NAPRTase (rev), EC 2.4.2.11
   H+ + Nicotinate + 5-Phospho-alpha-D-ribose 1-diphosphate ⇌ Nicotinate D-ribonucleotide + Diphosphate  (cytosol)
   Genes: k141_1592_8
   Rhea 13393, 13394; MetaNetX MNXR101910

Subsystem: Nicotinate and nicotinamide metabolism